A KEGG organism pathway
Organism: Pollutimonas sp. M17 (Prokaryotes > Bacteria > Betaproteobacteria > Pollutimonas) (part 2 of 2)
Projected from a reference pathway through KEGG orthologs, so not all of it need apply to this organism.

Further reactions
* Oxaloacetate <=> Phosphoenolpyruvate. ITP + Oxaloacetate <=> IDP + Phosphoenolpyruvate + CO2 (R00726, EC 4.1.1.32). Catalysed by phosphoenolpyruvate carboxykinase (GTP): OEG81_06810.
* Adipyl-CoA <=> 5-Carboxy-2-pentenoyl-CoA. Adipyl-CoA + FAD <=> 5-Carboxy-2-pentenoyl-CoA + FADH2 (R06943, EC 1.3.99.-). Catalysed by acyl-CoA dehydrogenase: OEG81_01930, OEG81_12305.
* L-Glutamate <=> L-Glutamine. 2 L-Glutamate + NADP+ <=> L-Glutamine + 2-Oxoglutarate + NADPH + H+ (R00114, EC 1.4.1.13). Catalysed by glutamate synthase (NADPH) large chain: OEG81_00840; glutamate synthase (NADPH) small chain: OEG81_00835.
* L-Glutamate <=> 2-Oxoglutarate. L-Glutamate + NAD+ + H2O <=> 2-Oxoglutarate + Ammonia + NADH + H+ (R00243, EC 1.4.1.3). Catalysed by glutamate dehydrogenase (NAD(P)+): OEG81_16585.
* 2-Oxoglutarate <=> Succinyl-CoA. 2-Oxoglutarate + CoA + NAD+ <=> Succinyl-CoA + CO2 + NADH + H+ (R08549, EC 1.2.1.105). Catalysed by 2-oxoglutarate dehydrogenase E1 component: OEG81_12140; dihydrolipoyl dehydrogenase: lpdA, OEG81_08600; 2-oxoglutarate dehydrogenase E2 component (dihydrolipoamide succinyltransferase): odhB (OEG81_12135).
* L-Glutamate <=> L-Glutamyl-tRNA(Glu). tRNA(Glu) + L-Glutamate + ATP <=> L-Glutamyl-tRNA(Glu) + Diphosphate + AMP (R05578, EC 6.1.1.17). Catalysed by glutamyl-tRNA synthetase: gltX (OEG81_02895).
* L-Glutamyl-tRNA(Glu) <=> (S)-4-Amino-5-oxopentanoate. L-Glutamyl-tRNA(Glu) + NADPH + H+ <=> (S)-4-Amino-5-oxopentanoate + tRNA(Glu) + NADP+ (R04109, EC 1.2.1.70). Catalysed by glutamyl-tRNA reductase: hemA (OEG81_02230).
* (S)-4-Amino-5-oxopentanoate <=> 5-Aminolevulinate. 5-Aminolevulinate <=> (S)-4-Amino-5-oxopentanoate (R02272, EC 5.4.3.8). Catalysed by glutamate-1-semialdehyde 2,1-aminomutase: OEG81_01210, hemL (OEG81_02700).
* 5-Aminolevulinate <=> Porphobilinogen. 2 5-Aminolevulinate <=> Porphobilinogen + 2 H2O (R00036, EC 4.2.1.24). Catalysed by porphobilinogen synthase: hemB (OEG81_17625).
* Porphobilinogen <=> Hydroxymethylbilane. 4 Porphobilinogen + H2O <=> Hydroxymethylbilane + 4 Ammonia (R00084, EC 2.5.1.61). Catalysed by hydroxymethylbilane synthase: hemC (OEG81_10300).
* Hydroxymethylbilane <=> Uroporphyrinogen III. Hydroxymethylbilane <=> Uroporphyrinogen III + H2O (R03165, EC 4.2.1.75). Catalysed by uroporphyrinogen-III synthase: OEG81_10295.
* Uroporphyrinogen III <=> Precorrin 2. 2 S-Adenosyl-L-methionine + Uroporphyrinogen III <=> 2 S-Adenosyl-L-homocysteine + Precorrin 2 (R03194, EC 2.1.1.107). Catalysed by uroporphyrin-III C-methyltransferase / precorrin-2 dehydrogenase / sirohydrochlorin ferrochelatase: cysG (OEG81_04845); uroporphyrin-III C-methyltransferase: cobA (OEG81_00125); uroporphyrin-III C-methyltransferase: OEG81_10290.
* Precorrin 2 <=> Sirohydrochlorin. Precorrin 2 + NAD+ <=> Sirohydrochlorin + NADH + H+ (R03947, EC 1.3.1.76). Catalysed by uroporphyrin-III C-methyltransferase / precorrin-2 dehydrogenase / sirohydrochlorin ferrochelatase: cysG.
* Isocitrate <=> Glyoxylate. Isocitrate <=> Succinate + Glyoxylate (R00479, EC 4.1.3.1). Catalysed by isocitrate/methylisocitrate lyase: aceA.
* 3-Phospho-D-glycerate <=> 3-Phosphonooxypyruvate. 3-Phospho-D-glycerate + NAD+ <=> 3-Phosphonooxypyruvate + NADH + H+ (R01513, EC 1.1.1.95). Catalysed by D-3-phosphoglycerate dehydrogenase / 2-oxoglutarate reductase: OEG81_05145, OEG81_07455, serA (OEG81_14135), OEG81_14610, OEG81_15150, OEG81_15225.
* D-Ribose 5-phosphate <=> 5-Phospho-alpha-D-ribose 1-diphosphate. ATP + D-Ribose 5-phosphate <=> AMP + 5-Phospho-alpha-D-ribose 1-diphosphate (R01049, EC 2.7.6.1). Catalysed by ribose-phosphate pyrophosphokinase: OEG81_14295.
* D-Lysine <=> 6-Amino-2-oxohexanoate. D-Lysine + 2-Oxo acid <=> 6-Amino-2-oxohexanoate + D-Amino acid (R02851, EC 2.6.1.21). Catalysed by D-alanine transaminase: OEG81_01610.
* Delta1-Piperideine-2-carboxylate <=> L-Pipecolate. L-Pipecolate + NAD+ <=> Delta1-Piperideine-2-carboxylate + NADH + H+ (R02201, EC 1.5.1.1). Catalysed by 1-piperideine-2-carboxylate/1-pyrroline-2-carboxylate reductase [NAD(P)H]: OEG81_03290.
* L-Serine <=> O-Acetyl-L-serine. L-Serine + Acetyl-CoA <=> O-Acetyl-L-serine + CoA (R00586, EC 2.3.1.30). Catalysed by serine O-acetyltransferase: OEG81_07975.
* Hydrogen sulfide + O-Acetyl-L-serine <=> Acetate + L-Cysteine. O-Acetyl-L-serine + Hydrogen sulfide <=> L-Cysteine + Acetate (R00897, EC 2.5.1.47). Catalysed by cysteine synthase: OEG81_04610.
* L-Serine <=> 5,10-Methylenetetrahydromethanopterin. L-Serine + 5,6,7,8-Tetrahydromethanopterin <=> 5,10-Methylenetetrahydromethanopterin + Glycine + H2O (R09099, EC 2.1.2.1). Catalysed by glycine hydroxymethyltransferase: OEG81_02970, OEG81_15170.
* 2-Phospho-D-glycerate <=> 3-Phospho-D-glycerate (R01518, EC 5.4.2.11). Catalysed by 2,3-bisphosphoglycerate-dependent phosphoglycerate mutase: gpmA (OEG81_16315); 2,3-bisphosphoglycerate-dependent phosphoglycerate mutase: OEG81_04415.
* 6-Phospho-D-gluconate <=> 6-Phospho-2-dehydro-D-gluconate. 6-Phospho-D-gluconate + NAD+ <=> 6-Phospho-2-dehydro-D-gluconate + NADH + H+ (R02032, EC 1.1.1.43). Catalysed by phosphogluconate 2-dehydrogenase: OEG81_05315.
* 6-Phospho-D-gluconate <=> 6-Phospho-2-dehydro-D-gluconate. 6-Phospho-D-gluconate + NADP+ <=> 6-Phospho-2-dehydro-D-gluconate + NADPH + H+ (R02034, EC 1.1.1.43). Catalysed by phosphogluconate 2-dehydrogenase: OEG81_05315.
* alpha-D-Glucose 6-phosphate <=> beta-D-Fructose 6-phosphate (R02740, EC 5.3.1.9). Catalysed by glucose-6-phosphate isomerase: pgi.
* Homogentisate <=> 4-Maleylacetoacetate. Homogentisate + Oxygen <=> 4-Maleylacetoacetate (R02519, EC 1.13.11.5). Catalysed by homogentisate 1,2-dioxygenase: hmgA (OEG81_14340).
* 4-Maleylacetoacetate <=> 4-Fumarylacetoacetate (R03181, EC 5.2.1.2). Catalysed by maleylacetoacetate isomerase: maiA (OEG81_06005).
* 3-Fumarylpyruvate <=> Fumarate + Pyruvate. 3-Fumarylpyruvate + H2O <=> Fumarate + Pyruvate (R01085, EC 3.7.1.20). Catalysed by fumarylpyruvate hydrolase: OEG81_05100, OEG81_10275.
* 4-Hydroxybenzoate <=> Phenol. 4-Hydroxybenzoate <=> Phenol + CO2 (R01238, EC 4.1.1.61). Catalysed by flavin prenyltransferase: OEG81_02250.
* Formate <=> CO2. Formate + NAD+ <=> H+ + CO2 + NADH (R00519, EC 1.17.1.9). Catalysed by formate dehydrogenase major subunit: fdhF (OEG81_14055); formate dehydrogenase iron-sulfur subunit: OEG81_14050; formate dehydrogenase subunit delta: OEG81_14065; formate dehydrogenase subunit gamma: OEG81_14045.
* Benzoyl-CoA <=> 2,3-Epoxy-2,3-dihydrobenzoyl-CoA. Benzoyl-CoA + NADPH + H+ + Oxygen <=> 2,3-Epoxy-2,3-dihydrobenzoyl-CoA + NADP+ + H2O (R09555, EC 1.14.13.208). Catalysed by benzoyl-CoA 2,3-epoxidase subunit A: boxA (OEG81_13620); benzoyl-CoA 2,3-epoxidase subunit B: boxB (OEG81_13625).
* Benzoate <=> Benzoyl-CoA. ATP + Benzoate + CoA <=> AMP + Diphosphate + Benzoyl-CoA (R01422, EC 6.2.1.25). Catalysed by benzoate-CoA ligase: OEG81_13645.
* S-(Hydroxymethyl)glutathione <=> S-Formylglutathione. S-(Hydroxymethyl)glutathione + NAD+ <=> S-Formylglutathione + NADH + H+ (R06983, EC 1.1.1.284). Catalysed by S-(hydroxymethyl)glutathione dehydrogenase / alcohol dehydrogenase: OEG81_17375.
* S-Formylglutathione <=> Formate. S-Formylglutathione + H2O <=> Formate + Glutathione (R00527, EC 3.1.2.12). Catalysed by S-formylglutathione hydrolase: fghA (OEG81_17370).
* D-Gluconic acid <=> 6-Phospho-D-gluconate. ATP + D-Gluconic acid <=> ADP + 6-Phospho-D-gluconate (R01737, EC 2.7.1.12). Catalysed by gluconokinase: OEG81_00300.
* D-Gluconic acid <=> 2-Keto-D-gluconic acid. D-Gluconic acid + FAD <=> 2-Keto-D-gluconic acid + FADH2 (R01741, EC 1.1.99.3). Catalysed by gluconate 2-dehydrogenase alpha chain: OEG81_09040; gluconate 2-dehydrogenase gamma chain: OEG81_09035.
* L-Aspartate 4-semialdehyde <=> (2S,4S)-4-Hydroxy-2,3,4,5-tetrahydrodipicolinate. L-Aspartate 4-semialdehyde + Pyruvate <=> (2S,4S)-4-Hydroxy-2,3,4,5-tetrahydrodipicolinate + H2O (R10147, EC 4.3.3.7). Catalysed by 4-hydroxy-tetrahydrodipicolinate synthase: OEG81_00090, OEG81_02410, dapA (OEG81_04835), OEG81_12895, OEG81_16870.
* Ectoine <=> 5-Hydroxyectoine. Ectoine + 2-Oxoglutarate + Oxygen <=> 5-Hydroxyectoine + Succinate + CO2 (R08050, EC 1.14.11.55). Catalysed by ectoine hydroxylase: thpD (OEG81_11435).
* 2-Oxohept-3-enedioate <=> 2,4-Dihydroxyhept-2-enedioate. 2-Oxohept-3-enedioate + H2O <=> 2,4-Dihydroxyhept-2-enedioate (R04132, EC 4.2.1.-). Catalysed by 2-oxo-hept-3-ene-1,7-dioate hydratase: hpaH (OEG81_15655).
* 3-Hydroxypimeloyl-CoA <=> 3-Oxopimeloyl-CoA. 3-Hydroxypimeloyl-CoA + NAD+ <=> 3-Oxopimeloyl-CoA + NADH + H+ (R05305, EC 1.1.1.35). Catalysed by 3-hydroxyacyl-CoA dehydrogenase: OEG81_00850.
* 3-Oxopimeloyl-CoA <=> Glutaryl-CoA. 3-Oxopimeloyl-CoA + CoA <=> Glutaryl-CoA + Acetyl-CoA (R05586, EC 2.3.1.16). Catalysed by acetyl-CoA acyltransferase: OEG81_00855.
* Urea <=> HCO3- + Ammonia. Urea + 2 H2O <=> HCO3- + 2 Ammonia (R13420, EC 3.5.1.5). Catalysed by urease subunit alpha: ureC (OEG81_17150); urease subunit beta: OEG81_17155; urease subunit gamma: OEG81_17165.
* Ammonia <=> L-Glutamine. ATP + L-Glutamate + Ammonia <=> ADP + Orthophosphate + L-Glutamine (R00253, EC 6.3.1.2). Catalysed by glutamine synthetase: glnA (OEG81_09415).
* Urate <=> 5-Hydroxyisourate. Urate + NADH + H+ + Oxygen <=> 5-Hydroxyisourate + NAD+ + H2O (R09514, EC 1.14.13.113). Catalysed by FAD-dependent urate hydroxylase: OEG81_16810.
* Acrylic acid <=> Acrylamide. Acrylic acid + Ammonia <=> Acrylamide + H2O (R05551, EC 3.5.1.4). Catalysed by amidase: OEG81_15690.
* Sulfite <=> Sulfate. Sulfite + Oxygen + H2O <=> Sulfate + Hydrogen peroxide (R00533, EC 1.8.3.1). Catalysed by sulfite oxidase: OEG81_13850.
* Hydrogen sulfide <=> Polysulfide. n Hydrogen sulfide + n Quinone <=> Polysulfide + n Hydroquinone (R10152, EC 1.8.5.4). Catalysed by sulfide:quinone oxidoreductase: OEG81_04440, OEG81_09150.
* 3-Oxoadipate <=> 2-Maleylacetate. 3-Oxoadipate + NAD+ <=> 2-Maleylacetate + NADH + H+ (R02988, EC 1.3.1.32). Catalysed by maleylacetate reductase: OEG81_15190.
* 3-Oxoadipate <=> 2-Maleylacetate. 3-Oxoadipate + NADP+ <=> 2-Maleylacetate + NADPH + H+ (R02989, EC 1.3.1.32). Catalysed by maleylacetate reductase: OEG81_15190.
* Anthranilate <=> Anthraniloyl-CoA. ATP + Anthranilate + CoA <=> AMP + Diphosphate + Anthraniloyl-CoA (R00982, EC 6.2.1.32). Catalysed by 2-aminobenzoate-CoA ligase: OEG81_02690.
* Anthraniloyl-CoA <=> 2-Amino-5-oxocyclohex-1-enecarbonyl-CoA. Anthraniloyl-CoA + Oxygen + 2 NADH + 2 H+ <=> 2-Amino-5-oxocyclohex-1-enecarbonyl-CoA + H2O + 2 NAD+ (R03998, EC 1.14.13.40). Catalysed by anthraniloyl-CoA monooxygenase: OEG81_02670.
* Anthraniloyl-CoA <=> 2-Amino-5-oxocyclohex-1-enecarbonyl-CoA. Anthraniloyl-CoA + Oxygen + 2 NADPH + 2 H+ <=> 2-Amino-5-oxocyclohex-1-enecarbonyl-CoA + H2O + 2 NADP+ (R03999, EC 1.14.13.40). Catalysed by anthraniloyl-CoA monooxygenase: OEG81_02670.
* Thiosulfate <=> Sulfite. Thiosulfate + Cyanide ion <=> Sulfite + Thiocyanate (R01931, EC 2.8.1.1). Catalysed by thiosulfate/3-mercaptopyruvate sulfurtransferase: OEG81_11960.
* Parapyruvate <=> Pyruvate. Parapyruvate <=> 2 Pyruvate (R00008, EC 4.1.3.17). Catalysed by 4-hydroxy-4-methyl-2-oxoglutarate aldolase: OEG81_13190.
* D-Glucose 1-phosphate <=> UDP-glucose. UTP + D-Glucose 1-phosphate <=> Diphosphate + UDP-glucose (R00289, EC 2.7.7.9). Catalysed by UTP--glucose-1-phosphate uridylyltransferase: galU (OEG81_01575).
* UDP-glucose <=> UDP-glucuronate. UDP-glucose + H2O + 2 NAD+ <=> UDP-glucuronate + 2 NADH + 2 H+ (R00286, EC 1.1.1.22). Catalysed by UDPglucose 6-dehydrogenase: OEG81_01260, OEG81_09545.
* 4-Carboxy-4-hydroxy-2-oxoadipate <=> Pyruvate + Oxaloacetate. 4-Carboxy-4-hydroxy-2-oxoadipate <=> Oxaloacetate + Pyruvate (R00350, EC 4.1.3.17). Catalysed by 4-hydroxy-4-methyl-2-oxoglutarate aldolase: OEG81_13190.
* O-Phospho-L-serine <=> L-Serine. O-Phospho-L-serine + H2O <=> L-Serine + Orthophosphate (R00582, EC 3.1.3.3). Catalysed by phosphoserine phosphatase: serB (OEG81_12380).
* Ethanol <=> Acetaldehyde. Ethanol + NAD+ <=> Acetaldehyde + NADH + H+ (R00754, EC 1.1.1.1). Catalysed by S-(hydroxymethyl)glutathione dehydrogenase / alcohol dehydrogenase: OEG81_17375.
* D-Fructose 1-phosphate <=> Glycerone phosphate. D-Fructose 1-phosphate <=> Glycerone phosphate + D-Glyceraldehyde (R02568, EC 4.1.2.13). Catalysed by fructose-bisphosphate aldolase, class II: fba.
* D-Glucono-1,5-lactone <=> D-Gluconic acid. D-Glucono-1,5-lactone + H2O <=> D-Gluconic acid (R01519, EC 3.1.1.17). Catalysed by gluconolactonase: OEG81_01990, OEG81_06055, OEG81_14925.
* beta-D-Glucose <=> beta-D-Glucose 6-phosphate. ATP + beta-D-Glucose <=> ADP + beta-D-Glucose 6-phosphate (R01600, EC 2.7.1.2). Catalysed by glucokinase: OEG81_05235.
* alpha-D-Glucose <=> alpha-D-Glucose 6-phosphate. ATP + alpha-D-Glucose <=> ADP + alpha-D-Glucose 6-phosphate (R01786, EC 2.7.1.2). Catalysed by glucokinase: OEG81_05235.
* D-Glucose 1-phosphate <=> alpha-D-Glucose 6-phosphate (R00959, EC 5.4.2.2). Catalysed by phosphomannomutase / phosphoglucomutase: OEG81_14370.
* Benzoyl phosphate <=> Benzoate. Benzoyl phosphate + H2O <=> Benzoate + Orthophosphate (R01421, EC 3.6.1.7). Catalysed by acylphosphatase: OEG81_09180.
* Pyridoxamine <=> Pyridoxal. Pyridoxamine + H2O + Oxygen <=> Pyridoxal + Ammonia + Hydrogen peroxide (R01710, EC 1.4.3.5). Catalysed by pyridoxamine 5'-phosphate oxidase: pdxH (OEG81_13575).
* Pyridoxine <=> Pyridoxal. Pyridoxine + Oxygen <=> Pyridoxal + Hydrogen peroxide (R01711, EC 1.4.3.5). Catalysed by pyridoxamine 5'-phosphate oxidase: pdxH.
* L-Homoserine <=> O-Phospho-L-homoserine. ATP + L-Homoserine <=> ADP + O-Phospho-L-homoserine (R01771, EC 2.7.1.39). Catalysed by homoserine kinase type II: OEG81_10145.
* O-Phospho-L-homoserine <=> L-Threonine. O-Phospho-L-homoserine + H2O <=> L-Threonine + Orthophosphate (R01466, EC 4.2.3.1). Catalysed by threonine synthase: thrC (OEG81_11875).
* L-Homoserine <=> L-Aspartate 4-semialdehyde. L-Homoserine + NAD+ <=> L-Aspartate 4-semialdehyde + NADH + H+ (R01773, EC 1.1.1.3). Catalysed by homoserine dehydrogenase: OEG81_11880.
* L-Homoserine <=> L-Aspartate 4-semialdehyde. L-Homoserine + NADP+ <=> L-Aspartate 4-semialdehyde + NADPH + H+ (R01775, EC 1.1.1.3). Catalysed by homoserine dehydrogenase: OEG81_11880.
* L-Homoserine <=> O-Succinyl-L-homoserine. Succinyl-CoA + L-Homoserine <=> CoA + O-Succinyl-L-homoserine (R01777, EC 2.3.1.46). Catalysed by homoserine O-acetyltransferase/O-succinyltransferase: OEG81_02455.
* 2-Dehydro-3-deoxy-L-rhamnonate <=> 2,4-Diketo-3-deoxy-L-fuconate. 2-Dehydro-3-deoxy-L-rhamnonate + NAD+ <=> 2,4-Diketo-3-deoxy-L-fuconate + NADH + H+ (R11339, EC 1.1.1.401). Catalysed by 2-dehydro-3-deoxy-L-rhamnonate dehydrogenase (NAD+): OEG81_15545.
* 2,4-Diketo-3-deoxy-L-fuconate <=> (S)-Lactate. 2,4-Diketo-3-deoxy-L-fuconate + H2O <=> (S)-Lactate + Pyruvate (R10691, EC 3.7.1.26). Catalysed by 2,4-didehydro-3-deoxy-L-rhamnonate hydrolase: OEG81_15230.
* epsilon-Caprolactone <=> 6-Hydroxyhexanoic acid. epsilon-Caprolactone + H2O <=> 6-Hydroxyhexanoic acid (R03751, EC 3.1.1.17). Catalysed by gluconolactonase: OEG81_01990, OEG81_06055, OEG81_14925.
* N-Succinyl-LL-2,6-diaminoheptanedioate <=> LL-2,6-Diaminoheptanedioate. N-Succinyl-LL-2,6-diaminoheptanedioate + H2O <=> Succinate + LL-2,6-Diaminoheptanedioate (R02734, EC 3.5.1.18). Catalysed by succinyl-diaminopimelate desuccinylase: dapE (OEG81_07785).
* LL-2,6-Diaminoheptanedioate <=> meso-2,6-Diaminoheptanedioate (R02735, EC 5.1.1.7). Catalysed by diaminopimelate epimerase: dapF (OEG81_01775).
* meso-2,6-Diaminoheptanedioate <=> L-Lysine. meso-2,6-Diaminoheptanedioate <=> L-Lysine + CO2 (R00451, EC 4.1.1.20). Catalysed by diaminopimelate decarboxylase: lysA (OEG81_17590).
* Vanillate <=> 3,4-Dihydroxybenzoate. Vanillate + Oxygen + NADH + H+ <=> 3,4-Dihydroxybenzoate + NAD+ + H2O + Formaldehyde (R05274, EC 1.14.13.82). Catalysed by vanillate monooxygenase ferredoxin subunit: OEG81_15650.
* 2-Carboxy-2,5-dihydro-5-oxofuran-2-acetate <=> 2-Oxo-2,3-dihydrofuran-5-acetate. 2-Carboxy-2,5-dihydro-5-oxofuran-2-acetate <=> 2-Oxo-2,3-dihydrofuran-5-acetate + CO2 (R03470, EC 4.1.1.44). Catalysed by 4-carboxymuconolactone decarboxylase: OEG81_01980, OEG81_15050.
* 3-Hydroxy-3-(4-methylpent-3-en-1-yl)glutaryl-CoA <=> 7-Methyl-3-oxo-6-octenoyl-CoA. 3-Hydroxy-3-(4-methylpent-3-en-1-yl)glutaryl-CoA <=> 7-Methyl-3-oxo-6-octenoyl-CoA + Acetate (R08090, EC 4.1.3.4). Catalysed by hydroxymethylglutaryl-CoA lyase: OEG81_00585, OEG81_02065, OEG81_03695, OEG81_16460, OEG81_17505.
* 7-Methyl-3-oxo-6-octenoyl-CoA <=> 5-Methylhex-4-enoyl-CoA + Acetyl-CoA. 7-Methyl-3-oxo-6-octenoyl-CoA + CoA <=> 5-Methylhex-4-enoyl-CoA + Acetyl-CoA (R08091, EC 2.3.1.16). Catalysed by acetyl-CoA acyltransferase: OEG81_00855.
* (2E)-5-Methylhexa-2,4-dienoyl-CoA <=> 3-Hydroxy-5-methylhex-4-enoyl-CoA. (2E)-5-Methylhexa-2,4-dienoyl-CoA + H2O <=> 3-Hydroxy-5-methylhex-4-enoyl-CoA (R08093, EC 4.2.1.17). Catalysed by enoyl-CoA hydratase: OEG81_02280.
* 5-Methyl-3-oxo-4-hexenoyl-CoA <=> 3-Methylcrotonyl-CoA. 5-Methyl-3-oxo-4-hexenoyl-CoA + CoA <=> 3-Methylcrotonyl-CoA + Acetyl-CoA (R08095, EC 2.3.1.16). Catalysed by acetyl-CoA acyltransferase: OEG81_00855.
* 2-Chloromaleylacetate <=> 2-Maleylacetate. 2-Chloromaleylacetate + NADH <=> 2-Maleylacetate + NAD+ + Cl- (R05355, EC 1.3.1.32). Catalysed by maleylacetate reductase: OEG81_15190.
* O-Phospho-L-serine <=> 3-Phosphonooxypyruvate. O-Phospho-L-serine + 2-Oxoglutarate <=> 3-Phosphonooxypyruvate + L-Glutamate (R04173, EC 2.6.1.52). Catalysed by phosphoserine aminotransferase: serC (OEG81_11065).
* 2,3,4,5-Tetrahydrodipicolinate <=> (2S,4S)-4-Hydroxy-2,3,4,5-tetrahydrodipicolinate. 2,3,4,5-Tetrahydrodipicolinate + NAD+ + H2O <=> (2S,4S)-4-Hydroxy-2,3,4,5-tetrahydrodipicolinate + NADH + H+ (R04198, EC 1.17.1.8). Catalysed by 4-hydroxy-tetrahydrodipicolinate reductase: dapB (OEG81_13025).
* 2,3,4,5-Tetrahydrodipicolinate <=> (2S,4S)-4-Hydroxy-2,3,4,5-tetrahydrodipicolinate. 2,3,4,5-Tetrahydrodipicolinate + NADP+ + H2O <=> (2S,4S)-4-Hydroxy-2,3,4,5-tetrahydrodipicolinate + NADPH + H+ (R04199, EC 1.17.1.8). Catalysed by 4-hydroxy-tetrahydrodipicolinate reductase: dapB.
* Protoanemonin <=> cis-Acetylacrylate. Protoanemonin + H2O <=> cis-Acetylacrylate (R05510, EC 3.1.1.45). Catalysed by carboxymethylenebutenolidase: OEG81_11980, OEG81_17445.
* 2-Pyrone-4,6-dicarboxylate <=> (1E)-4-Oxobut-1-ene-1,2,4-tricarboxylate. 2-Pyrone-4,6-dicarboxylate + H2O <=> (1E)-4-Oxobut-1-ene-1,2,4-tricarboxylate (R04277, EC 3.1.1.57). Catalysed by 2-pyrone-4,6-dicarboxylate lactonase: OEG81_01970.
* 2-Bromomaleylacetate <=> 2-Maleylacetate. 2-Bromomaleylacetate + NADH + H+ <=> 2-Maleylacetate + NAD+ + Bromide (R07781, EC 1.3.1.32). Catalysed by maleylacetate reductase: OEG81_15190.
* 2,3,4,5-Tetrahydrodipicolinate <=> N-Succinyl-2-L-amino-6-oxoheptanedioate. Succinyl-CoA + 2,3,4,5-Tetrahydrodipicolinate + H2O <=> CoA + N-Succinyl-2-L-amino-6-oxoheptanedioate (R04365, EC 2.3.1.117). Catalysed by 2,3,4,5-tetrahydropyridine-2,6-dicarboxylate N-succinyltransferase: dapD (OEG81_07790).
* N-Succinyl-LL-2,6-diaminoheptanedioate <=> N-Succinyl-2-L-amino-6-oxoheptanedioate. N-Succinyl-LL-2,6-diaminoheptanedioate + 2-Oxoglutarate <=> N-Succinyl-2-L-amino-6-oxoheptanedioate + L-Glutamate (R04475, EC 2.6.1.17). Catalysed by acetylornithine/N-succinyldiaminopimelate aminotransferase: OEG81_00215; N-succinyldiaminopimelate aminotransferase: dapC (OEG81_07795).
* cis-4-Carboxymethylenebut-2-en-4-olide <=> 2-Maleylacetate. cis-4-Carboxymethylenebut-2-en-4-olide + H2O <=> 2-Maleylacetate (R03893, EC 3.1.1.45). Catalysed by carboxymethylenebutenolidase: OEG81_11980, OEG81_17445.
* Chloroacetaldehyde <=> Chloroacetic acid. Chloroacetaldehyde + NAD+ + H2O <=> Chloroacetic acid + NADH + H+ (R05286, EC 1.2.1.3). Catalysed by aldehyde dehydrogenase (NAD+): OEG81_00810, OEG81_03230, OEG81_13710.
* Chloroacetic acid <=> Glycolate. Chloroacetic acid + H2O <=> Glycolate + Hydrochloric acid (R05287, EC 3.8.1.2). Catalysed by 2-haloacid dehalogenase: OEG81_07265, OEG81_14490.
* trans-3-Chloro-2-propene-1-ol <=> trans-3-Chloroallyl aldehyde. trans-3-Chloro-2-propene-1-ol + NAD+ <=> trans-3-Chloroallyl aldehyde + NADH + H+ (R05233, EC 1.1.1.1). Catalysed by S-(hydroxymethyl)glutathione dehydrogenase / alcohol dehydrogenase: OEG81_17375.
* trans-3-Chloroallyl aldehyde <=> trans-3-Chloroacrylic acid. trans-3-Chloroallyl aldehyde + H2O <=> trans-3-Chloroacrylic acid + 2 H+ (R05237, EC 1.2.1.3). Catalysed by aldehyde dehydrogenase (NAD+): OEG81_00810, OEG81_03230, OEG81_13710.
* cis-3-Chloro-2-propene-1-ol <=> cis-3-Chloroallyl aldehyde. cis-3-Chloro-2-propene-1-ol + NAD+ <=> cis-3-Chloroallyl aldehyde + NADH + H+ (R05234, EC 1.1.1.1). Catalysed by S-(hydroxymethyl)glutathione dehydrogenase / alcohol dehydrogenase: OEG81_17375.
* cis-3-Chloroallyl aldehyde <=> cis-3-Chloroacrylic acid. cis-3-Chloroallyl aldehyde + H2O <=> cis-3-Chloroacrylic acid + 2 H+ (R05238, EC 1.2.1.3). Catalysed by aldehyde dehydrogenase (NAD+): OEG81_00810, OEG81_03230, OEG81_13710.
* 4-Hydroxyphthalate <=> 3-Hydroxybenzoate. 4-Hydroxyphthalate <=> 3-Hydroxybenzoate + CO2 (R05375, EC 4.1.1.55). Catalysed by 4,5-dihydroxyphthalate decarboxylase: OEG81_03540.
* Benzoylacetyl-CoA <=> Benzoyl-CoA. Benzoylacetyl-CoA + CoA <=> Benzoyl-CoA + Acetyl-CoA (R05506, EC 2.3.1.16). Catalysed by acetyl-CoA acyltransferase: OEG81_00855.
* 3-(3-Hydroxyphenyl)propanoic acid <=> 3-(2,3-Dihydroxyphenyl)propanoate. 3-(3-Hydroxyphenyl)propanoic acid + Oxygen + NADH + H+ <=> 3-(2,3-Dihydroxyphenyl)propanoate + H2O + NAD+ (R06786, EC 1.14.13.127). Catalysed by 3-(3-hydroxy-phenyl)propionate hydroxylase: OEG81_14330.
* 4-Chlorocatechol <=> 3-Chloro-cis,cis-muconate. 4-Chlorocatechol + Oxygen <=> 3-Chloro-cis,cis-muconate (R04258, EC 1.13.11.1). Catalysed by catechol 1,2-dioxygenase: OEG81_15660.
* Lactoyl-CoA <=> (S)-Lactate. Lactoyl-CoA + Acetate <=> (S)-Lactate + Acetyl-CoA (R05508, EC 2.8.3.1). Catalysed by propionate CoA-transferase: OEG81_16410.
* cis-2-Chloro-4-carboxymethylenebut-2-en-1,4-olide <=> 2-Chloromaleylacetate. cis-2-Chloro-4-carboxymethylenebut-2-en-1,4-olide + H2O <=> 2-Chloromaleylacetate (R05511, EC 3.1.1.45). Catalysed by carboxymethylenebutenolidase: OEG81_11980, OEG81_17445.
* trans-4-Carboxymethylenebut-2-en-4-olide <=> 2-Maleylacetate. trans-4-Carboxymethylenebut-2-en-4-olide + H2O <=> 2-Maleylacetate (R06838, EC 3.1.1.45). Catalysed by carboxymethylenebutenolidase: OEG81_11980, OEG81_17445.
* 2,5-Dichloro-carboxymethylenebut-2-en-4-olide <=> 2,5-Dichloro-4-oxohex-2-enedioate. 2,5-Dichloro-carboxymethylenebut-2-en-4-olide + H2O <=> 2,5-Dichloro-4-oxohex-2-enedioate (R06835, EC 3.1.1.45). Catalysed by carboxymethylenebutenolidase: OEG81_11980, OEG81_17445.
* 2,5-Dichloro-4-oxohex-2-enedioate <=> 2-Chloro-3-oxoadipate. 2,5-Dichloro-4-oxohex-2-enedioate + 2 NADH + 2 H+ <=> 2-Chloro-3-oxoadipate + Hydrochloric acid + 2 NAD+ (R06848, EC 1.3.1.32). Catalysed by maleylacetate reductase: OEG81_15190.
* 4-Hydroxyphenacyl alcohol <=> 4-Hydroxybenzoate. 4-Hydroxyphenacyl alcohol + Oxygen <=> 4-Hydroxybenzoate + Formate (R01305, EC 1.13.11.41). Catalysed by 2,4'-dihydroxyacetophenone dioxygenase: OEG81_03180.
* 1-Hydroxymethylnaphthalene <=> 1-Naphthaldehyde. 1-Hydroxymethylnaphthalene + NAD+ <=> 1-Naphthaldehyde + NADH + H+ (R06917, EC 1.1.1.1). Catalysed by S-(hydroxymethyl)glutathione dehydrogenase / alcohol dehydrogenase: OEG81_17375.
* (2-Naphthyl)methanol <=> 2-Naphthaldehyde. (2-Naphthyl)methanol + NAD+ <=> 2-Naphthaldehyde + NADH + H+ (R06927, EC 1.1.1.1). Catalysed by S-(hydroxymethyl)glutathione dehydrogenase / alcohol dehydrogenase: OEG81_17375.
* 2-Phenylacetamide <=> Phenylacetic acid. 2-Phenylacetamide + H2O <=> Phenylacetic acid + Ammonia (R02540, EC 3.5.1.4). Catalysed by amidase: OEG81_15690.
* Benzamide <=> Benzoate. Benzamide + H2O <=> Benzoate + Ammonia (R05590, EC 3.5.1.4). Catalysed by amidase: OEG81_15690.
* 3-Fluorocatechol <=> 2-Fluoro-cis,cis-muconate. 3-Fluorocatechol + Oxygen <=> 2-Fluoro-cis,cis-muconate (R08114, EC 1.13.11.1). Catalysed by catechol 1,2-dioxygenase: OEG81_15660.
* 5-Fluoromuconolactone <=> 2-Maleylacetate. 5-Fluoromuconolactone + H2O <=> 2-Maleylacetate + Hydrofluoric acid (R08120, EC 3.1.1.45). Catalysed by carboxymethylenebutenolidase: OEG81_11980, OEG81_17445.
* 4-Fluorocatechol <=> 3-Fluoro-cis,cis-muconate. 4-Fluorocatechol + Oxygen <=> 3-Fluoro-cis,cis-muconate (R08115, EC 1.13.11.1). Catalysed by catechol 1,2-dioxygenase: OEG81_15660.
* 4-Fluoromuconolactone <=> 2-Maleylacetate. 4-Fluoromuconolactone + H2O <=> 2-Maleylacetate + Hydrofluoric acid (R08121, EC 3.1.1.45). Catalysed by carboxymethylenebutenolidase: OEG81_11980, OEG81_17445.
* 2-Dehydro-3-deoxy-L-fuconate <=> 2,4-Diketo-3-deoxy-L-fuconate. 2-Dehydro-3-deoxy-L-fuconate + NAD+ <=> 2,4-Diketo-3-deoxy-L-fuconate + NADH + H+ (R10690, EC 1.1.1.434). Catalysed by 2-dehydro-3-deoxy-L-fuconate 4-dehydrogenase: OEG81_15570.
* Tetrachlorocatechol <=> Tetrachloro-cis,cis-muconate. Tetrachlorocatechol + Oxygen <=> Tetrachloro-cis,cis-muconate (R09134, EC 1.13.11.1). Catalysed by catechol 1,2-dioxygenase: OEG81_15660.
* 2,3,5-Trichlorodienelactone <=> 2,3,5-Trichloromaleylacetate. 2,3,5-Trichlorodienelactone + H2O <=> 2,3,5-Trichloromaleylacetate (R09136, EC 3.1.1.45). Catalysed by carboxymethylenebutenolidase: OEG81_11980, OEG81_17445.
* 2,3,5-Trichloromaleylacetate <=> 2,4-Dichloro-3-oxoadipate. 2,3,5-Trichloromaleylacetate + 2 NADH + 2 H+ <=> 2,4-Dichloro-3-oxoadipate + 2 NAD+ + Hydrochloric acid (R09137, EC 1.3.1.32). Catalysed by maleylacetate reductase: OEG81_15190.
* 2,3,5-Trichloromaleylacetate <=> 2,4-Dichloro-3-oxoadipate. 2,3,5-Trichloromaleylacetate + 2 NADPH + 2 H+ <=> 2,4-Dichloro-3-oxoadipate + 2 NADP+ + Hydrochloric acid (R09138, EC 1.3.1.32). Catalysed by maleylacetate reductase: OEG81_15190.
* 3-Chloro-2-methyldienelactone <=> 3-Chloro-2-methylmaleylacetate. 3-Chloro-2-methyldienelactone + H2O <=> 3-Chloro-2-methylmaleylacetate (R09220, EC 3.1.1.45). Catalysed by carboxymethylenebutenolidase: OEG81_11980, OEG81_17445.
* 2-Chloro-5-methyl-cis-dienelactone <=> 2-Chloro-5-methylmaleylacetate. 2-Chloro-5-methyl-cis-dienelactone + H2O <=> 2-Chloro-5-methylmaleylacetate (R09222, EC 3.1.1.45). Catalysed by carboxymethylenebutenolidase: OEG81_11980, OEG81_17445.
* 2-Chloro-5-methylmaleylacetate <=> 5-Methylmaleylacetate. 2-Chloro-5-methylmaleylacetate + NADH + H+ <=> 5-Methylmaleylacetate + NAD+ + Hydrochloric acid (R09223, EC 1.3.1.32). Catalysed by maleylacetate reductase: OEG81_15190.
* 5-Methylmaleylacetate <=> 2-Methyl-3-oxoadipate. 5-Methylmaleylacetate + NADH + H+ <=> 2-Methyl-3-oxoadipate + NAD+ (R09224, EC 1.3.1.32). Catalysed by maleylacetate reductase: OEG81_15190.
* 3,24-Dioxocholest-4-en-26-oyl-CoA <=> 3-Oxochol-4-en-24-oyl-CoA. 3,24-Dioxocholest-4-en-26-oyl-CoA + CoA <=> 3-Oxochol-4-en-24-oyl-CoA + Propanoyl-CoA (R13467, EC 2.3.1.16). Catalysed by acetyl-CoA acyltransferase: OEG81_00855.
* 3,22-Dioxochol-4-en-24-oyl-CoA <=> 3-Oxopregnene-20-carboxyl-CoA. 3,22-Dioxochol-4-en-24-oyl-CoA + CoA <=> 3-Oxopregnene-20-carboxyl-CoA + Acetyl-CoA (R13471, EC 2.3.1.16). Catalysed by acetyl-CoA acyltransferase: OEG81_00855.
* 3-[(3aS,4S,5R,7aS)-5-Hydroxy-7a-methyl-1-oxooctahydro-1H-inden-4-yl]-3-oxopropanoyl-CoA <=> (3aS,4S,5R,7aS)-5-Hydroxy-7a-methyl-1-oxooctahydro-1H-indene-4-carboxyl-CoA + Acetyl-CoA. 3-[(3aS,4S,5R,7aS)-5-Hydroxy-7a-methyl-1-oxooctahydro-1H-inden-4-yl]-3-oxopropanoyl-CoA + CoA <=> (3aS,4S,5R,7aS)-5-Hydroxy-7a-methyl-1-oxooctahydro-1H-indene-4-carboxyl-CoA + Acetyl-CoA (R13479, EC 2.3.1.16). Catalysed by acetyl-CoA acyltransferase: OEG81_00855.
* 9-Carboxy-6-methyl-3,7-dioxononanoyl-CoA <=> 7-Carboxy-4-methyl-5-oxoheptanoyl-CoA. 9-Carboxy-6-methyl-3,7-dioxononanoyl-CoA + CoA <=> 7-Carboxy-4-methyl-5-oxoheptanoyl-CoA + Acetyl-CoA (R13483, EC 2.3.1.16). Catalysed by acetyl-CoA acyltransferase: OEG81_00855.

This pathway is Microbial metabolism in diverse environments - Pollutimonas sp. M17.
KEGG pathway poll01120

Modules complete in this genome
* Ectoine biosynthesis, aspartate => ectoine (M00033)
* Pentose phosphate pathway (Pentose phosphate cycle) (M00004)
* Pentose phosphate pathway, oxidative phase, glucose-6P => ribulose-5P (M00006)
* Pentose phosphate pathway, non-oxidative phase, fructose-6P => ribose-5P (M00007)
* Entner-Doudoroff pathway, glucose-6P => glyceraldehyde-3P + pyruvate (M00008)
* Assimilatory nitrate reduction, nitrate => ammonia (M00531)
* CAM (Crassulacean acid metabolism), dark (M00168)
* Phthalate degradation, phthalate => protocatechuate (M00623)
* Methylcitrate cycle (M00982)

Related pathways
* Glycolysis / Gluconeogenesis; Citrate cycle (TCA cycle); Pentose phosphate pathway; Pentose and glucuronate interconversions; Fructose and mannose metabolism; Ascorbate and aldarate metabolism; Purine metabolism; Glycine, serine and threonine metabolism; Lysine biosynthesis; Lysine degradation; Tyrosine metabolism; Phenylalanine metabolism; Chlorocyclohexane and chlorobenzene degradation; Benzoate degradation; Fluorobenzoate degradation; Phosphonate and phosphinate metabolism; Inositol phosphate metabolism; Pyruvate metabolism; Toluene degradation; Polycyclic aromatic hydrocarbon degradation; Chloroalkane and chloroalkene degradation; Naphthalene degradation; Aminobenzoate degradation; Glyoxylate and dicarboxylate metabolism; Styrene degradation; Methane metabolism; Carbon fixation by Calvin cycle; Other carbon fixation pathways; Vitamin B6 metabolism; Nicotinate and nicotinamide metabolism; Pinene, camphor and geraniol degradation; Nitrogen metabolism; Sulfur metabolism; Caprolactam degradation; Steroid degradation
